One subsystem of AGORA2 Salmonella enterica subsp enterica serovar Enteritidis str 543463 40 18, a genome-scale metabolic model of Salmonella enterica subsp enterica serovar Enteritidis str 543463 40 18, version 2.01: 4 reactions and 3 genes.

1. Dimethylallyltranstransferase, EC 2.5.1.1
   Dimethylallyl diphosphate + Isopentenyl diphosphate -> Geranyl diphosphate + Diphosphate  (cytosol)
   Genes: unknown genes and SEEE4018_RS42330 and SEEE4018_RS45135
   Rhea 22411; KEGG R01658; MetaNetX MNXR97512

2. Geranyltranstransferase, EC 2.5.1.10
   Geranyl diphosphate + Isopentenyl diphosphate -> Farnesyl diphosphate + Diphosphate  (cytosol)
   Genes: unknown gene and SEEE4018_RS45135 and SEEE4018_RS42330 and unknown gene
   Rhea 19364; KEGG R02003; MetaNetX MNXR99634

3. Farnesyltranstransferase, EC 2.5.1.29
   Farnesyl diphosphate + Isopentenyl diphosphate -> 2-trans,6-trans,10-trans-geranylgeranyl diphosphate(3-) + Diphosphate  (cytosol)
   Genes: SEEE4018_RS42330
   MetaNetX MNXR55435

4. Farnesyltranstransferase (Trans, Trans, Cis-Geranylgeranyl Diphosphate-Generating), EC 2.5.1.-
   Farnesyl diphosphate + Isopentenyl diphosphate -> Diphosphate + trans,trans,cis-Geranylgeranyl diphosphate  (cytosol)
   Genes: SEEE4018_RS40520
   MetaNetX MNXR99666

Subsystem: Cholesterol metabolism